Patatin-like phospholipase domain-containing protein 4 (gene PNPLA4, UniProt P41247, HMDBP03160, locus Xp22.3); also called Protein GS2 (part 7 of 28)

Organism: Homo sapiens

Associated metabolites:
TG(18:0/18:1(11Z)/24:0); TG(18:0/18:1(11Z)/14:1(9Z)); TG(18:0/18:1(11Z)/16:1(9Z)); TG(18:0/18:1(11Z)/18:1(11Z)); TG(18:0/18:1(11Z)/18:1(9Z)); TG(18:0/18:1(11Z)/20:1(11Z)); TG(18:0/18:1(11Z)/20:3(5Z,8Z,11Z)); TG(18:0/18:1(11Z)/22:1(13Z)); TG(18:0/18:1(11Z)/24:1(15Z)); TG(18:0/18:1(11Z)/18:2(9Z,12Z)); TG(18:0/18:1(11Z)/18:3(6Z,9Z,12Z)); TG(18:0/18:1(11Z)/20:2n6); TG(18:0/18:1(11Z)/20:3n6); TG(18:0/18:1(11Z)/20:4(5Z,8Z,11Z,14Z)); TG(18:0/18:1(11Z)/22:2(13Z,16Z)); TG(18:0/18:1(11Z)/22:4(7Z,10Z,13Z,16Z)); TG(18:0/18:1(11Z)/22:5(4Z,7Z,10Z,13Z,16Z)); TG(18:0/18:1(11Z)/18:3(9Z,12Z,15Z)); TG(18:0/18:1(11Z)/18:4(6Z,9Z,12Z,15Z)); TG(18:0/18:1(11Z)/20:4(8Z,11Z,14Z,17Z)); TG(18:0/18:1(11Z)/20:5(5Z,8Z,11Z,14Z,17Z)); TG(18:0/18:1(11Z)/22:5(7Z,10Z,13Z,16Z,19Z)); TG(18:0/18:1(11Z)/22:6(4Z,7Z,10Z,13Z,16Z,19Z)); TG(18:0/18:1(11Z)/O-18:0); TG(18:0/18:1(9Z)/18:0); TG(18:0/18:1(9Z)/22:0); TG(18:0/18:1(9Z)/24:0); TG(18:0/18:1(9Z)/14:1(9Z)); TG(18:0/18:1(9Z)/16:1(9Z)); TG(18:0/18:1(9Z)/18:1(11Z)); TG(18:0/18:1(9Z)/20:3(5Z,8Z,11Z)); TG(18:0/18:1(9Z)/22:1(13Z)); TG(18:0/18:1(9Z)/24:1(15Z)); TG(18:0/18:1(9Z)/18:3(6Z,9Z,12Z)); TG(18:0/18:1(9Z)/20:2n6); TG(18:0/18:1(9Z)/20:3n6); TG(18:0/18:1(9Z)/22:2(13Z,16Z)); TG(18:0/18:1(9Z)/22:4(7Z,10Z,13Z,16Z)); TG(18:0/18:1(9Z)/22:5(4Z,7Z,10Z,13Z,16Z)); TG(18:0/18:1(9Z)/18:3(9Z,12Z,15Z)); TG(18:0/18:1(9Z)/18:4(6Z,9Z,12Z,15Z)); TG(18:0/18:1(9Z)/20:4(8Z,11Z,14Z,17Z)); TG(18:0/18:1(9Z)/20:5(5Z,8Z,11Z,14Z,17Z)); TG(18:0/18:1(9Z)/22:5(7Z,10Z,13Z,16Z,19Z)); TG(18:0/18:1(9Z)/22:6(4Z,7Z,10Z,13Z,16Z,19Z)); TG(18:0/18:1(9Z)/O-18:0); TG(18:0/20:1(11Z)/18:0); TG(18:0/20:1(11Z)/20:0); TG(18:0/20:1(11Z)/22:0); TG(18:0/20:1(11Z)/24:0); TG(18:0/20:1(11Z)/14:1(9Z)); TG(18:0/20:1(11Z)/16:1(9Z)); TG(18:0/20:1(11Z)/18:1(11Z)); TG(18:0/20:1(11Z)/18:1(9Z)); TG(18:0/20:1(11Z)/20:3(5Z,8Z,11Z)); TG(18:0/20:1(11Z)/22:1(13Z)); TG(18:0/20:1(11Z)/24:1(15Z)); TG(18:0/20:1(11Z)/18:2(9Z,12Z)); TG(18:0/20:1(11Z)/18:3(6Z,9Z,12Z)); TG(18:0/20:1(11Z)/20:2n6); TG(18:0/20:1(11Z)/20:3n6); TG(18:0/20:1(11Z)/22:2(13Z,16Z)); TG(18:0/20:1(11Z)/22:4(7Z,10Z,13Z,16Z)); TG(18:0/20:1(11Z)/22:5(4Z,7Z,10Z,13Z,16Z)); TG(18:0/20:1(11Z)/18:3(9Z,12Z,15Z)); TG(18:0/20:1(11Z)/18:4(6Z,9Z,12Z,15Z)); TG(18:0/20:1(11Z)/20:4(8Z,11Z,14Z,17Z)); TG(18:0/20:1(11Z)/20:5(5Z,8Z,11Z,14Z,17Z)); TG(18:0/20:1(11Z)/22:5(7Z,10Z,13Z,16Z,19Z)); TG(18:0/20:1(11Z)/22:6(4Z,7Z,10Z,13Z,16Z,19Z)); TG(18:0/20:1(11Z)/O-18:0); TG(18:0/20:3(5Z,8Z,11Z)/18:0); TG(18:0/20:3(5Z,8Z,11Z)/20:0); TG(18:0/20:3(5Z,8Z,11Z)/22:0); TG(18:0/20:3(5Z,8Z,11Z)/24:0); TG(18:0/20:3(5Z,8Z,11Z)/14:1(9Z)); TG(18:0/20:3(5Z,8Z,11Z)/16:1(9Z)); TG(18:0/20:3(5Z,8Z,11Z)/18:1(11Z)); TG(18:0/20:3(5Z,8Z,11Z)/18:1(9Z)); TG(18:0/20:3(5Z,8Z,11Z)/20:1(11Z)); TG(18:0/20:3(5Z,8Z,11Z)/20:3(5Z,8Z,11Z)); TG(18:0/20:3(5Z,8Z,11Z)/22:1(13Z)); TG(18:0/20:3(5Z,8Z,11Z)/24:1(15Z)); TG(18:0/20:3(5Z,8Z,11Z)/18:2(9Z,12Z)); TG(18:0/20:3(5Z,8Z,11Z)/18:3(6Z,9Z,12Z)); TG(18:0/20:3(5Z,8Z,11Z)/20:2n6); TG(18:0/20:3(5Z,8Z,11Z)/20:3n6); TG(18:0/20:3(5Z,8Z,11Z)/20:4(5Z,8Z,11Z,14Z)); TG(18:0/20:3(5Z,8Z,11Z)/22:2(13Z,16Z)); TG(18:0/20:3(5Z,8Z,11Z)/22:4(7Z,10Z,13Z,16Z)); TG(18:0/20:3(5Z,8Z,11Z)/22:5(4Z,7Z,10Z,13Z,16Z)); TG(18:0/20:3(5Z,8Z,11Z)/18:3(9Z,12Z,15Z)); TG(18:0/20:3(5Z,8Z,11Z)/18:4(6Z,9Z,12Z,15Z)); TG(18:0/20:3(5Z,8Z,11Z)/20:4(8Z,11Z,14Z,17Z)); TG(18:0/20:3(5Z,8Z,11Z)/20:5(5Z,8Z,11Z,14Z,17Z)); TG(18:0/20:3(5Z,8Z,11Z)/22:5(7Z,10Z,13Z,16Z,19Z)); TG(18:0/20:3(5Z,8Z,11Z)/22:6(4Z,7Z,10Z,13Z,16Z,19Z)); TG(18:0/20:3(5Z,8Z,11Z)/O-18:0); TG(18:0/22:1(13Z)/18:0); TG(18:0/22:1(13Z)/20:0); TG(18:0/22:1(13Z)/22:0); TG(18:0/22:1(13Z)/24:0); TG(18:0/22:1(13Z)/14:1(9Z)); TG(18:0/22:1(13Z)/16:1(9Z)); TG(18:0/22:1(13Z)/18:1(11Z)); TG(18:0/22:1(13Z)/18:1(9Z)); TG(18:0/22:1(13Z)/20:1(11Z)); TG(18:0/22:1(13Z)/20:3(5Z,8Z,11Z)); TG(18:0/22:1(13Z)/22:1(13Z)); TG(18:0/22:1(13Z)/24:1(15Z)); TG(18:0/22:1(13Z)/18:2(9Z,12Z)); TG(18:0/22:1(13Z)/18:3(6Z,9Z,12Z)); TG(18:0/22:1(13Z)/20:2n6); TG(18:0/22:1(13Z)/20:3n6); TG(18:0/22:1(13Z)/20:4(5Z,8Z,11Z,14Z)); TG(18:0/22:1(13Z)/22:2(13Z,16Z)); TG(18:0/22:1(13Z)/22:4(7Z,10Z,13Z,16Z)); TG(18:0/22:1(13Z)/22:5(4Z,7Z,10Z,13Z,16Z)); TG(18:0/22:1(13Z)/18:3(9Z,12Z,15Z)); TG(18:0/22:1(13Z)/18:4(6Z,9Z,12Z,15Z)); TG(18:0/22:1(13Z)/20:4(8Z,11Z,14Z,17Z)); TG(18:0/22:1(13Z)/20:5(5Z,8Z,11Z,14Z,17Z)); TG(18:0/22:1(13Z)/22:5(7Z,10Z,13Z,16Z,19Z)); TG(18:0/22:1(13Z)/22:6(4Z,7Z,10Z,13Z,16Z,19Z)); TG(18:0/22:1(13Z)/O-18:0); TG(18:0/24:1(15Z)/18:0); TG(18:0/24:1(15Z)/20:0); TG(18:0/24:1(15Z)/22:0); TG(18:0/24:1(15Z)/24:0); TG(18:0/24:1(15Z)/14:1(9Z)); TG(18:0/24:1(15Z)/16:1(9Z)); TG(18:0/24:1(15Z)/18:1(11Z)); TG(18:0/24:1(15Z)/18:1(9Z)); TG(18:0/24:1(15Z)/20:1(11Z)); TG(18:0/24:1(15Z)/20:3(5Z,8Z,11Z)); TG(18:0/24:1(15Z)/22:1(13Z)); TG(18:0/24:1(15Z)/24:1(15Z)); TG(18:0/24:1(15Z)/18:2(9Z,12Z)); TG(18:0/24:1(15Z)/18:3(6Z,9Z,12Z)); TG(18:0/24:1(15Z)/20:2n6); TG(18:0/24:1(15Z)/20:3n6); TG(18:0/24:1(15Z)/20:4(5Z,8Z,11Z,14Z)); TG(18:0/24:1(15Z)/22:2(13Z,16Z)); TG(18:0/24:1(15Z)/22:4(7Z,10Z,13Z,16Z)); TG(18:0/24:1(15Z)/22:5(4Z,7Z,10Z,13Z,16Z)); TG(18:0/24:1(15Z)/18:3(9Z,12Z,15Z)); TG(18:0/24:1(15Z)/18:4(6Z,9Z,12Z,15Z)); TG(18:0/24:1(15Z)/20:4(8Z,11Z,14Z,17Z)); TG(18:0/24:1(15Z)/20:5(5Z,8Z,11Z,14Z,17Z)); TG(18:0/24:1(15Z)/22:5(7Z,10Z,13Z,16Z,19Z)); TG(18:0/24:1(15Z)/22:6(4Z,7Z,10Z,13Z,16Z,19Z)); TG(18:0/24:1(15Z)/O-18:0); TG(18:0/18:2(9Z,12Z)/18:0); TG(18:0/18:2(9Z,12Z)/22:0); TG(18:0/18:2(9Z,12Z)/24:0); TG(18:0/18:2(9Z,12Z)/14:1(9Z)); TG(18:0/18:2(9Z,12Z)/16:1(9Z)); TG(18:0/18:2(9Z,12Z)/18:1(11Z)); TG(18:0/18:2(9Z,12Z)/18:1(9Z)); TG(18:0/18:2(9Z,12Z)/20:3(5Z,8Z,11Z)); TG(18:0/18:2(9Z,12Z)/22:1(13Z)); TG(18:0/18:2(9Z,12Z)/24:1(15Z)); TG(18:0/18:2(9Z,12Z)/18:3(6Z,9Z,12Z)); TG(18:0/18:2(9Z,12Z)/20:2n6); TG(18:0/18:2(9Z,12Z)/20:3n6); TG(18:0/18:2(9Z,12Z)/22:2(13Z,16Z)); TG(18:0/18:2(9Z,12Z)/22:4(7Z,10Z,13Z,16Z)); TG(18:0/18:2(9Z,12Z)/22:5(4Z,7Z,10Z,13Z,16Z)); TG(18:0/18:2(9Z,12Z)/18:3(9Z,12Z,15Z)); TG(18:0/18:2(9Z,12Z)/18:4(6Z,9Z,12Z,15Z)); TG(18:0/18:2(9Z,12Z)/20:4(8Z,11Z,14Z,17Z)); TG(18:0/18:2(9Z,12Z)/20:5(5Z,8Z,11Z,14Z,17Z)); TG(18:0/18:2(9Z,12Z)/22:5(7Z,10Z,13Z,16Z,19Z)); TG(18:0/18:2(9Z,12Z)/22:6(4Z,7Z,10Z,13Z,16Z,19Z)); TG(18:0/18:2(9Z,12Z)/O-18:0); TG(18:0/18:3(6Z,9Z,12Z)/18:0); TG(18:0/18:3(6Z,9Z,12Z)/20:0); TG(18:0/18:3(6Z,9Z,12Z)/22:0); TG(18:0/18:3(6Z,9Z,12Z)/24:0); TG(18:0/18:3(6Z,9Z,12Z)/14:1(9Z)); TG(18:0/18:3(6Z,9Z,12Z)/16:1(9Z)); TG(18:0/18:3(6Z,9Z,12Z)/18:1(11Z)); TG(18:0/18:3(6Z,9Z,12Z)/18:1(9Z)); TG(18:0/18:3(6Z,9Z,12Z)/20:1(11Z)); TG(18:0/18:3(6Z,9Z,12Z)/20:3(5Z,8Z,11Z)); TG(18:0/18:3(6Z,9Z,12Z)/22:1(13Z)); TG(18:0/18:3(6Z,9Z,12Z)/24:1(15Z)); TG(18:0/18:3(6Z,9Z,12Z)/18:2(9Z,12Z)); TG(18:0/18:3(6Z,9Z,12Z)/18:3(6Z,9Z,12Z)); TG(18:0/18:3(6Z,9Z,12Z)/20:2n6); TG(18:0/18:3(6Z,9Z,12Z)/20:3n6); TG(18:0/18:3(6Z,9Z,12Z)/20:4(5Z,8Z,11Z,14Z)); TG(18:0/18:3(6Z,9Z,12Z)/22:2(13Z,16Z)); TG(18:0/18:3(6Z,9Z,12Z)/22:4(7Z,10Z,13Z,16Z)); TG(18:0/18:3(6Z,9Z,12Z)/22:5(4Z,7Z,10Z,13Z,16Z)); TG(18:0/18:3(6Z,9Z,12Z)/18:3(9Z,12Z,15Z)); TG(18:0/18:3(6Z,9Z,12Z)/18:4(6Z,9Z,12Z,15Z)); TG(18:0/18:3(6Z,9Z,12Z)/20:4(8Z,11Z,14Z,17Z)); TG(18:0/18:3(6Z,9Z,12Z)/20:5(5Z,8Z,11Z,14Z,17Z)); TG(18:0/18:3(6Z,9Z,12Z)/22:5(7Z,10Z,13Z,16Z,19Z)); TG(18:0/18:3(6Z,9Z,12Z)/22:6(4Z,7Z,10Z,13Z,16Z,19Z)); TG(18:0/18:3(6Z,9Z,12Z)/O-18:0); TG(18:0/20:2n6/18:0); TG(18:0/20:2n6/20:0); TG(18:0/20:2n6/22:0); TG(18:0/20:2n6/24:0); TG(18:0/20:2n6/14:1(9Z)); TG(18:0/20:2n6/16:1(9Z)); TG(18:0/20:2n6/18:1(11Z)); TG(18:0/20:2n6/18:1(9Z)); TG(18:0/20:2n6/20:1(11Z)); TG(18:0/20:2n6/20:3(5Z,8Z,11Z)); TG(18:0/20:2n6/22:1(13Z)); TG(18:0/20:2n6/24:1(15Z)); TG(18:0/20:2n6/18:2(9Z,12Z)); TG(18:0/20:2n6/18:3(6Z,9Z,12Z)); TG(18:0/20:2n6/20:2n6); TG(18:0/20:2n6/20:3n6); TG(18:0/20:2n6/20:4(5Z,8Z,11Z,14Z)); TG(18:0/20:2n6/22:2(13Z,16Z)); TG(18:0/20:2n6/22:4(7Z,10Z,13Z,16Z)); TG(18:0/20:2n6/22:5(4Z,7Z,10Z,13Z,16Z)); TG(18:0/20:2n6/18:3(9Z,12Z,15Z)); TG(18:0/20:2n6/18:4(6Z,9Z,12Z,15Z)); TG(18:0/20:2n6/20:4(8Z,11Z,14Z,17Z)); TG(18:0/20:2n6/20:5(5Z,8Z,11Z,14Z,17Z)); TG(18:0/20:2n6/22:5(7Z,10Z,13Z,16Z,19Z)); TG(18:0/20:2n6/22:6(4Z,7Z,10Z,13Z,16Z,19Z)); TG(18:0/20:2n6/O-18:0); TG(18:0/20:3n6/18:0); TG(18:0/20:3n6/20:0); TG(18:0/20:3n6/22:0); TG(18:0/20:3n6/24:0); TG(18:0/20:3n6/14:1(9Z)); TG(18:0/20:3n6/16:1(9Z)); TG(18:0/20:3n6/18:1(11Z)); TG(18:0/20:3n6/18:1(9Z)); TG(18:0/20:3n6/20:1(11Z)); TG(18:0/20:3n6/20:3(5Z,8Z,11Z)); TG(18:0/20:3n6/22:1(13Z)); TG(18:0/20:3n6/24:1(15Z)); TG(18:0/20:3n6/18:2(9Z,12Z)); TG(18:0/20:3n6/18:3(6Z,9Z,12Z)); TG(18:0/20:3n6/20:2n6); TG(18:0/20:3n6/20:3n6); TG(18:0/20:3n6/20:4(5Z,8Z,11Z,14Z)); TG(18:0/20:3n6/22:2(13Z,16Z)); TG(18:0/20:3n6/22:4(7Z,10Z,13Z,16Z)); TG(18:0/20:3n6/22:5(4Z,7Z,10Z,13Z,16Z)); TG(18:0/20:3n6/18:3(9Z,12Z,15Z)); TG(18:0/20:3n6/18:4(6Z,9Z,12Z,15Z)); TG(18:0/20:3n6/20:4(8Z,11Z,14Z,17Z)); TG(18:0/20:3n6/20:5(5Z,8Z,11Z,14Z,17Z)); TG(18:0/20:3n6/22:5(7Z,10Z,13Z,16Z,19Z)); TG(18:0/20:3n6/22:6(4Z,7Z,10Z,13Z,16Z,19Z)); TG(18:0/20:3n6/O-18:0); TG(18:0/20:4(5Z,8Z,11Z,14Z)/18:0); TG(18:0/20:4(5Z,8Z,11Z,14Z)/20:0); TG(18:0/20:4(5Z,8Z,11Z,14Z)/22:0); TG(18:0/20:4(5Z,8Z,11Z,14Z)/24:0); TG(18:0/20:4(5Z,8Z,11Z,14Z)/14:1(9Z)); TG(18:0/20:4(5Z,8Z,11Z,14Z)/16:1(9Z)); TG(18:0/20:4(5Z,8Z,11Z,14Z)/18:1(11Z)); TG(18:0/20:4(5Z,8Z,11Z,14Z)/18:1(9Z)); TG(18:0/20:4(5Z,8Z,11Z,14Z)/20:1(11Z)); TG(18:0/20:4(5Z,8Z,11Z,14Z)/20:3(5Z,8Z,11Z)); TG(18:0/20:4(5Z,8Z,11Z,14Z)/22:1(13Z)); TG(18:0/20:4(5Z,8Z,11Z,14Z)/24:1(15Z)); TG(18:0/20:4(5Z,8Z,11Z,14Z)/18:2(9Z,12Z)); TG(18:0/20:4(5Z,8Z,11Z,14Z)/18:3(6Z,9Z,12Z)); TG(18:0/20:4(5Z,8Z,11Z,14Z)/20:2n6); TG(18:0/20:4(5Z,8Z,11Z,14Z)/20:3n6); TG(18:0/20:4(5Z,8Z,11Z,14Z)/22:2(13Z,16Z)); TG(18:0/20:4(5Z,8Z,11Z,14Z)/22:4(7Z,10Z,13Z,16Z)); TG(18:0/20:4(5Z,8Z,11Z,14Z)/22:5(4Z,7Z,10Z,13Z,16Z)); TG(18:0/20:4(5Z,8Z,11Z,14Z)/18:3(9Z,12Z,15Z)); TG(18:0/20:4(5Z,8Z,11Z,14Z)/18:4(6Z,9Z,12Z,15Z)); TG(18:0/20:4(5Z,8Z,11Z,14Z)/20:4(8Z,11Z,14Z,17Z)); TG(18:0/20:4(5Z,8Z,11Z,14Z)/20:5(5Z,8Z,11Z,14Z,17Z)); TG(18:0/20:4(5Z,8Z,11Z,14Z)/22:5(7Z,10Z,13Z,16Z,19Z)); TG(18:0/20:4(5Z,8Z,11Z,14Z)/22:6(4Z,7Z,10Z,13Z,16Z,19Z)); TG(18:0/20:4(5Z,8Z,11Z,14Z)/O-18:0); TG(18:0/22:2(13Z,16Z)/18:0); TG(18:0/22:2(13Z,16Z)/20:0); TG(18:0/22:2(13Z,16Z)/22:0); TG(18:0/22:2(13Z,16Z)/24:0); TG(18:0/22:2(13Z,16Z)/14:1(9Z)); TG(18:0/22:2(13Z,16Z)/16:1(9Z)); TG(18:0/22:2(13Z,16Z)/18:1(11Z)); TG(18:0/22:2(13Z,16Z)/18:1(9Z)); TG(18:0/22:2(13Z,16Z)/20:1(11Z)); TG(18:0/22:2(13Z,16Z)/20:3(5Z,8Z,11Z)); TG(18:0/22:2(13Z,16Z)/22:1(13Z)); TG(18:0/22:2(13Z,16Z)/24:1(15Z)); TG(18:0/22:2(13Z,16Z)/18:2(9Z,12Z)); TG(18:0/22:2(13Z,16Z)/18:3(6Z,9Z,12Z)); TG(18:0/22:2(13Z,16Z)/20:2n6); TG(18:0/22:2(13Z,16Z)/20:3n6); TG(18:0/22:2(13Z,16Z)/20:4(5Z,8Z,11Z,14Z)); TG(18:0/22:2(13Z,16Z)/22:2(13Z,16Z)); TG(18:0/22:2(13Z,16Z)/22:4(7Z,10Z,13Z,16Z)); TG(18:0/22:2(13Z,16Z)/22:5(4Z,7Z,10Z,13Z,16Z)); TG(18:0/22:2(13Z,16Z)/18:3(9Z,12Z,15Z)); TG(18:0/22:2(13Z,16Z)/18:4(6Z,9Z,12Z,15Z)); TG(18:0/22:2(13Z,16Z)/20:4(8Z,11Z,14Z,17Z)); TG(18:0/22:2(13Z,16Z)/20:5(5Z,8Z,11Z,14Z,17Z)); TG(18:0/22:2(13Z,16Z)/22:5(7Z,10Z,13Z,16Z,19Z)); TG(18:0/22:2(13Z,16Z)/22:6(4Z,7Z,10Z,13Z,16Z,19Z)); TG(18:0/22:2(13Z,16Z)/O-18:0); TG(18:0/22:4(7Z,10Z,13Z,16Z)/18:0); TG(18:0/22:4(7Z,10Z,13Z,16Z)/20:0); TG(18:0/22:4(7Z,10Z,13Z,16Z)/22:0); TG(18:0/22:4(7Z,10Z,13Z,16Z)/24:0); TG(18:0/22:4(7Z,10Z,13Z,16Z)/14:1(9Z)); TG(18:0/22:4(7Z,10Z,13Z,16Z)/16:1(9Z)); TG(18:0/22:4(7Z,10Z,13Z,16Z)/18:1(11Z)); TG(18:0/22:4(7Z,10Z,13Z,16Z)/18:1(9Z)); TG(18:0/22:4(7Z,10Z,13Z,16Z)/20:1(11Z)); TG(18:0/22:4(7Z,10Z,13Z,16Z)/20:3(5Z,8Z,11Z)); TG(18:0/22:4(7Z,10Z,13Z,16Z)/22:1(13Z)); TG(18:0/22:4(7Z,10Z,13Z,16Z)/24:1(15Z)); TG(18:0/22:4(7Z,10Z,13Z,16Z)/18:2(9Z,12Z)); TG(18:0/22:4(7Z,10Z,13Z,16Z)/18:3(6Z,9Z,12Z)); TG(18:0/22:4(7Z,10Z,13Z,16Z)/20:2n6); TG(18:0/22:4(7Z,10Z,13Z,16Z)/20:3n6); TG(18:0/22:4(7Z,10Z,13Z,16Z)/20:4(5Z,8Z,11Z,14Z)); TG(18:0/22:4(7Z,10Z,13Z,16Z)/22:2(13Z,16Z)); TG(18:0/22:4(7Z,10Z,13Z,16Z)/22:4(7Z,10Z,13Z,16Z)); TG(18:0/22:4(7Z,10Z,13Z,16Z)/22:5(4Z,7Z,10Z,13Z,16Z)); TG(18:0/22:4(7Z,10Z,13Z,16Z)/18:3(9Z,12Z,15Z)); TG(18:0/22:4(7Z,10Z,13Z,16Z)/18:4(6Z,9Z,12Z,15Z)); TG(18:0/22:4(7Z,10Z,13Z,16Z)/20:4(8Z,11Z,14Z,17Z)); TG(18:0/22:4(7Z,10Z,13Z,16Z)/20:5(5Z,8Z,11Z,14Z,17Z)); TG(18:0/22:4(7Z,10Z,13Z,16Z)/22:5(7Z,10Z,13Z,16Z,19Z)); TG(18:0/22:4(7Z,10Z,13Z,16Z)/22:6(4Z,7Z,10Z,13Z,16Z,19Z)); TG(18:0/22:4(7Z,10Z,13Z,16Z)/O-18:0); TG(18:0/22:5(4Z,7Z,10Z,13Z,16Z)/18:0); TG(18:0/22:5(4Z,7Z,10Z,13Z,16Z)/20:0); TG(18:0/22:5(4Z,7Z,10Z,13Z,16Z)/22:0); TG(18:0/22:5(4Z,7Z,10Z,13Z,16Z)/24:0); TG(18:0/22:5(4Z,7Z,10Z,13Z,16Z)/14:1(9Z)); TG(18:0/22:5(4Z,7Z,10Z,13Z,16Z)/16:1(9Z)); TG(18:0/22:5(4Z,7Z,10Z,13Z,16Z)/18:1(11Z)); TG(18:0/22:5(4Z,7Z,10Z,13Z,16Z)/18:1(9Z)); TG(18:0/22:5(4Z,7Z,10Z,13Z,16Z)/20:1(11Z)); TG(18:0/22:5(4Z,7Z,10Z,13Z,16Z)/20:3(5Z,8Z,11Z)); TG(18:0/22:5(4Z,7Z,10Z,13Z,16Z)/22:1(13Z)); TG(18:0/22:5(4Z,7Z,10Z,13Z,16Z)/24:1(15Z)); TG(18:0/22:5(4Z,7Z,10Z,13Z,16Z)/18:2(9Z,12Z)); TG(18:0/22:5(4Z,7Z,10Z,13Z,16Z)/18:3(6Z,9Z,12Z)); TG(18:0/22:5(4Z,7Z,10Z,13Z,16Z)/20:2n6); TG(18:0/22:5(4Z,7Z,10Z,13Z,16Z)/20:3n6); TG(18:0/22:5(4Z,7Z,10Z,13Z,16Z)/20:4(5Z,8Z,11Z,14Z)); TG(18:0/22:5(4Z,7Z,10Z,13Z,16Z)/22:2(13Z,16Z)); TG(18:0/22:5(4Z,7Z,10Z,13Z,16Z)/22:4(7Z,10Z,13Z,16Z)); TG(18:0/22:5(4Z,7Z,10Z,13Z,16Z)/22:5(4Z,7Z,10Z,13Z,16Z)); TG(18:0/22:5(4Z,7Z,10Z,13Z,16Z)/18:3(9Z,12Z,15Z)); TG(18:0/22:5(4Z,7Z,10Z,13Z,16Z)/18:4(6Z,9Z,12Z,15Z)); TG(18:0/22:5(4Z,7Z,10Z,13Z,16Z)/20:4(8Z,11Z,14Z,17Z)); TG(18:0/22:5(4Z,7Z,10Z,13Z,16Z)/20:5(5Z,8Z,11Z,14Z,17Z)); TG(18:0/22:5(4Z,7Z,10Z,13Z,16Z)/22:5(7Z,10Z,13Z,16Z,19Z)); TG(18:0/22:5(4Z,7Z,10Z,13Z,16Z)/22:6(4Z,7Z,10Z,13Z,16Z,19Z)); TG(18:0/22:5(4Z,7Z,10Z,13Z,16Z)/O-18:0); TG(18:0/18:3(9Z,12Z,15Z)/18:0); TG(18:0/18:3(9Z,12Z,15Z)/20:0); TG(18:0/18:3(9Z,12Z,15Z)/22:0); TG(18:0/18:3(9Z,12Z,15Z)/24:0); TG(18:0/18:3(9Z,12Z,15Z)/14:1(9Z)); TG(18:0/18:3(9Z,12Z,15Z)/16:1(9Z)); TG(18:0/18:3(9Z,12Z,15Z)/18:1(11Z)); TG(18:0/18:3(9Z,12Z,15Z)/18:1(9Z)); TG(18:0/18:3(9Z,12Z,15Z)/20:1(11Z)); TG(18:0/18:3(9Z,12Z,15Z)/20:3(5Z,8Z,11Z)); TG(18:0/18:3(9Z,12Z,15Z)/22:1(13Z)); TG(18:0/18:3(9Z,12Z,15Z)/24:1(15Z)); TG(18:0/18:3(9Z,12Z,15Z)/18:2(9Z,12Z)); TG(18:0/18:3(9Z,12Z,15Z)/18:3(6Z,9Z,12Z)); TG(18:0/18:3(9Z,12Z,15Z)/20:2n6); TG(18:0/18:3(9Z,12Z,15Z)/20:3n6); TG(18:0/18:3(9Z,12Z,15Z)/20:4(5Z,8Z,11Z,14Z)); TG(18:0/18:3(9Z,12Z,15Z)/22:2(13Z,16Z)); TG(18:0/18:3(9Z,12Z,15Z)/22:4(7Z,10Z,13Z,16Z)); TG(18:0/18:3(9Z,12Z,15Z)/22:5(4Z,7Z,10Z,13Z,16Z)); TG(18:0/18:3(9Z,12Z,15Z)/18:3(9Z,12Z,15Z)); TG(18:0/18:3(9Z,12Z,15Z)/18:4(6Z,9Z,12Z,15Z)); TG(18:0/18:3(9Z,12Z,15Z)/20:4(8Z,11Z,14Z,17Z)); TG(18:0/18:3(9Z,12Z,15Z)/20:5(5Z,8Z,11Z,14Z,17Z)); TG(18:0/18:3(9Z,12Z,15Z)/22:5(7Z,10Z,13Z,16Z,19Z)); TG(18:0/18:3(9Z,12Z,15Z)/22:6(4Z,7Z,10Z,13Z,16Z,19Z)); TG(18:0/18:3(9Z,12Z,15Z)/O-18:0); TG(18:0/18:4(6Z,9Z,12Z,15Z)/18:0); TG(18:0/18:4(6Z,9Z,12Z,15Z)/20:0); TG(18:0/18:4(6Z,9Z,12Z,15Z)/22:0); TG(18:0/18:4(6Z,9Z,12Z,15Z)/24:0); TG(18:0/18:4(6Z,9Z,12Z,15Z)/14:1(9Z)); TG(18:0/18:4(6Z,9Z,12Z,15Z)/16:1(9Z)); TG(18:0/18:4(6Z,9Z,12Z,15Z)/18:1(11Z)); TG(18:0/18:4(6Z,9Z,12Z,15Z)/18:1(9Z)); TG(18:0/18:4(6Z,9Z,12Z,15Z)/20:1(11Z)); TG(18:0/18:4(6Z,9Z,12Z,15Z)/20:3(5Z,8Z,11Z)); TG(18:0/18:4(6Z,9Z,12Z,15Z)/22:1(13Z)); TG(18:0/18:4(6Z,9Z,12Z,15Z)/24:1(15Z)); TG(18:0/18:4(6Z,9Z,12Z,15Z)/18:2(9Z,12Z)); TG(18:0/18:4(6Z,9Z,12Z,15Z)/18:3(6Z,9Z,12Z)); TG(18:0/18:4(6Z,9Z,12Z,15Z)/20:2n6); TG(18:0/18:4(6Z,9Z,12Z,15Z)/20:3n6); TG(18:0/18:4(6Z,9Z,12Z,15Z)/20:4(5Z,8Z,11Z,14Z)); TG(18:0/18:4(6Z,9Z,12Z,15Z)/22:2(13Z,16Z)); TG(18:0/18:4(6Z,9Z,12Z,15Z)/22:4(7Z,10Z,13Z,16Z)); TG(18:0/18:4(6Z,9Z,12Z,15Z)/22:5(4Z,7Z,10Z,13Z,16Z)); TG(18:0/18:4(6Z,9Z,12Z,15Z)/18:3(9Z,12Z,15Z)); TG(18:0/18:4(6Z,9Z,12Z,15Z)/18:4(6Z,9Z,12Z,15Z)); TG(18:0/18:4(6Z,9Z,12Z,15Z)/20:4(8Z,11Z,14Z,17Z)); TG(18:0/18:4(6Z,9Z,12Z,15Z)/20:5(5Z,8Z,11Z,14Z,17Z)); TG(18:0/18:4(6Z,9Z,12Z,15Z)/22:5(7Z,10Z,13Z,16Z,19Z)); TG(18:0/18:4(6Z,9Z,12Z,15Z)/22:6(4Z,7Z,10Z,13Z,16Z,19Z)); TG(18:0/18:4(6Z,9Z,12Z,15Z)/O-18:0); TG(18:0/20:4(8Z,11Z,14Z,17Z)/18:0); TG(18:0/20:4(8Z,11Z,14Z,17Z)/20:0); TG(18:0/20:4(8Z,11Z,14Z,17Z)/22:0); TG(18:0/20:4(8Z,11Z,14Z,17Z)/24:0); TG(18:0/20:4(8Z,11Z,14Z,17Z)/14:1(9Z)); TG(18:0/20:4(8Z,11Z,14Z,17Z)/16:1(9Z)); TG(18:0/20:4(8Z,11Z,14Z,17Z)/18:1(11Z)); TG(18:0/20:4(8Z,11Z,14Z,17Z)/18:1(9Z)); TG(18:0/20:4(8Z,11Z,14Z,17Z)/20:1(11Z)); TG(18:0/20:4(8Z,11Z,14Z,17Z)/20:3(5Z,8Z,11Z)); TG(18:0/20:4(8Z,11Z,14Z,17Z)/22:1(13Z)); TG(18:0/20:4(8Z,11Z,14Z,17Z)/24:1(15Z)); TG(18:0/20:4(8Z,11Z,14Z,17Z)/18:2(9Z,12Z)); TG(18:0/20:4(8Z,11Z,14Z,17Z)/18:3(6Z,9Z,12Z)); TG(18:0/20:4(8Z,11Z,14Z,17Z)/20:2n6); TG(18:0/20:4(8Z,11Z,14Z,17Z)/20:3n6); TG(18:0/20:4(8Z,11Z,14Z,17Z)/20:4(5Z,8Z,11Z,14Z)); TG(18:0/20:4(8Z,11Z,14Z,17Z)/22:2(13Z,16Z)); TG(18:0/20:4(8Z,11Z,14Z,17Z)/22:4(7Z,10Z,13Z,16Z)); TG(18:0/20:4(8Z,11Z,14Z,17Z)/22:5(4Z,7Z,10Z,13Z,16Z)); TG(18:0/20:4(8Z,11Z,14Z,17Z)/18:3(9Z,12Z,15Z)); TG(18:0/20:4(8Z,11Z,14Z,17Z)/18:4(6Z,9Z,12Z,15Z)); TG(18:0/20:4(8Z,11Z,14Z,17Z)/20:4(8Z,11Z,14Z,17Z)); TG(18:0/20:4(8Z,11Z,14Z,17Z)/20:5(5Z,8Z,11Z,14Z,17Z)); TG(18:0/20:4(8Z,11Z,14Z,17Z)/22:5(7Z,10Z,13Z,16Z,19Z)); TG(18:0/20:4(8Z,11Z,14Z,17Z)/22:6(4Z,7Z,10Z,13Z,16Z,19Z)); TG(18:0/20:4(8Z,11Z,14Z,17Z)/O-18:0); TG(18:0/20:5(5Z,8Z,11Z,14Z,17Z)/18:0); TG(18:0/20:5(5Z,8Z,11Z,14Z,17Z)/20:0); TG(18:0/20:5(5Z,8Z,11Z,14Z,17Z)/22:0); TG(18:0/20:5(5Z,8Z,11Z,14Z,17Z)/24:0); TG(18:0/20:5(5Z,8Z,11Z,14Z,17Z)/14:1(9Z)); TG(18:0/20:5(5Z,8Z,11Z,14Z,17Z)/16:1(9Z)); TG(18:0/20:5(5Z,8Z,11Z,14Z,17Z)/18:1(11Z)); TG(18:0/20:5(5Z,8Z,11Z,14Z,17Z)/18:1(9Z)); TG(18:0/20:5(5Z,8Z,11Z,14Z,17Z)/20:1(11Z)); TG(18:0/20:5(5Z,8Z,11Z,14Z,17Z)/20:3(5Z,8Z,11Z)); TG(18:0/20:5(5Z,8Z,11Z,14Z,17Z)/22:1(13Z)); TG(18:0/20:5(5Z,8Z,11Z,14Z,17Z)/24:1(15Z)); TG(18:0/20:5(5Z,8Z,11Z,14Z,17Z)/18:2(9Z,12Z)); TG(18:0/20:5(5Z,8Z,11Z,14Z,17Z)/18:3(6Z,9Z,12Z)); TG(18:0/20:5(5Z,8Z,11Z,14Z,17Z)/20:2n6); TG(18:0/20:5(5Z,8Z,11Z,14Z,17Z)/20:3n6); TG(18:0/20:5(5Z,8Z,11Z,14Z,17Z)/20:4(5Z,8Z,11Z,14Z)); TG(18:0/20:5(5Z,8Z,11Z,14Z,17Z)/22:2(13Z,16Z)); TG(18:0/20:5(5Z,8Z,11Z,14Z,17Z)/22:4(7Z,10Z,13Z,16Z)); TG(18:0/20:5(5Z,8Z,11Z,14Z,17Z)/22:5(4Z,7Z,10Z,13Z,16Z)); TG(18:0/20:5(5Z,8Z,11Z,14Z,17Z)/18:3(9Z,12Z,15Z)); TG(18:0/20:5(5Z,8Z,11Z,14Z,17Z)/18:4(6Z,9Z,12Z,15Z)); TG(18:0/20:5(5Z,8Z,11Z,14Z,17Z)/20:4(8Z,11Z,14Z,17Z)); TG(18:0/20:5(5Z,8Z,11Z,14Z,17Z)/20:5(5Z,8Z,11Z,14Z,17Z)); TG(18:0/20:5(5Z,8Z,11Z,14Z,17Z)/22:5(7Z,10Z,13Z,16Z,19Z)); TG(18:0/20:5(5Z,8Z,11Z,14Z,17Z)/22:6(4Z,7Z,10Z,13Z,16Z,19Z)); TG(18:0/20:5(5Z,8Z,11Z,14Z,17Z)/O-18:0); TG(18:0/22:5(7Z,10Z,13Z,16Z,19Z)/18:0); TG(18:0/22:5(7Z,10Z,13Z,16Z,19Z)/20:0); TG(18:0/22:5(7Z,10Z,13Z,16Z,19Z)/22:0); TG(18:0/22:5(7Z,10Z,13Z,16Z,19Z)/24:0); TG(18:0/22:5(7Z,10Z,13Z,16Z,19Z)/14:1(9Z)); TG(18:0/22:5(7Z,10Z,13Z,16Z,19Z)/16:1(9Z)); TG(18:0/22:5(7Z,10Z,13Z,16Z,19Z)/18:1(11Z)); TG(18:0/22:5(7Z,10Z,13Z,16Z,19Z)/18:1(9Z)); TG(18:0/22:5(7Z,10Z,13Z,16Z,19Z)/20:1(11Z)); TG(18:0/22:5(7Z,10Z,13Z,16Z,19Z)/20:3(5Z,8Z,11Z)); TG(18:0/22:5(7Z,10Z,13Z,16Z,19Z)/22:1(13Z)); TG(18:0/22:5(7Z,10Z,13Z,16Z,19Z)/24:1(15Z)); TG(18:0/22:5(7Z,10Z,13Z,16Z,19Z)/18:2(9Z,12Z)); TG(18:0/22:5(7Z,10Z,13Z,16Z,19Z)/18:3(6Z,9Z,12Z)); TG(18:0/22:5(7Z,10Z,13Z,16Z,19Z)/20:2n6); TG(18:0/22:5(7Z,10Z,13Z,16Z,19Z)/20:3n6); TG(18:0/22:5(7Z,10Z,13Z,16Z,19Z)/20:4(5Z,8Z,11Z,14Z)); TG(18:0/22:5(7Z,10Z,13Z,16Z,19Z)/22:2(13Z,16Z)); TG(18:0/22:5(7Z,10Z,13Z,16Z,19Z)/22:4(7Z,10Z,13Z,16Z)); TG(18:0/22:5(7Z,10Z,13Z,16Z,19Z)/22:5(4Z,7Z,10Z,13Z,16Z)); TG(18:0/22:5(7Z,10Z,13Z,16Z,19Z)/18:3(9Z,12Z,15Z)); TG(18:0/22:5(7Z,10Z,13Z,16Z,19Z)/18:4(6Z,9Z,12Z,15Z)); TG(18:0/22:5(7Z,10Z,13Z,16Z,19Z)/20:4(8Z,11Z,14Z,17Z)); TG(18:0/22:5(7Z,10Z,13Z,16Z,19Z)/20:5(5Z,8Z,11Z,14Z,17Z)); TG(18:0/22:5(7Z,10Z,13Z,16Z,19Z)/22:5(7Z,10Z,13Z,16Z,19Z)); TG(18:0/22:5(7Z,10Z,13Z,16Z,19Z)/22:6(4Z,7Z,10Z,13Z,16Z,19Z)); TG(18:0/22:5(7Z,10Z,13Z,16Z,19Z)/O-18:0); TG(18:0/22:6(4Z,7Z,10Z,13Z,16Z,19Z)/18:0); TG(18:0/22:6(4Z,7Z,10Z,13Z,16Z,19Z)/20:0); TG(18:0/22:6(4Z,7Z,10Z,13Z,16Z,19Z)/22:0); TG(18:0/22:6(4Z,7Z,10Z,13Z,16Z,19Z)/24:0); TG(18:0/22:6(4Z,7Z,10Z,13Z,16Z,19Z)/14:1(9Z)); TG(18:0/22:6(4Z,7Z,10Z,13Z,16Z,19Z)/16:1(9Z)); TG(18:0/22:6(4Z,7Z,10Z,13Z,16Z,19Z)/18:1(11Z)); TG(18:0/22:6(4Z,7Z,10Z,13Z,16Z,19Z)/18:1(9Z)); TG(18:0/22:6(4Z,7Z,10Z,13Z,16Z,19Z)/20:1(11Z)); TG(18:0/22:6(4Z,7Z,10Z,13Z,16Z,19Z)/20:3(5Z,8Z,11Z)); TG(18:0/22:6(4Z,7Z,10Z,13Z,16Z,19Z)/22:1(13Z)); TG(18:0/22:6(4Z,7Z,10Z,13Z,16Z,19Z)/24:1(15Z)); TG(18:0/22:6(4Z,7Z,10Z,13Z,16Z,19Z)/18:2(9Z,12Z)); TG(18:0/22:6(4Z,7Z,10Z,13Z,16Z,19Z)/18:3(6Z,9Z,12Z)); TG(18:0/22:6(4Z,7Z,10Z,13Z,16Z,19Z)/20:2n6); TG(18:0/22:6(4Z,7Z,10Z,13Z,16Z,19Z)/20:3n6); TG(18:0/22:6(4Z,7Z,10Z,13Z,16Z,19Z)/20:4(5Z,8Z,11Z,14Z)); TG(18:0/22:6(4Z,7Z,10Z,13Z,16Z,19Z)/22:2(13Z,16Z)); TG(18:0/22:6(4Z,7Z,10Z,13Z,16Z,19Z)/22:4(7Z,10Z,13Z,16Z)); TG(18:0/22:6(4Z,7Z,10Z,13Z,16Z,19Z)/22:5(4Z,7Z,10Z,13Z,16Z)); TG(18:0/22:6(4Z,7Z,10Z,13Z,16Z,19Z)/18:3(9Z,12Z,15Z)); TG(18:0/22:6(4Z,7Z,10Z,13Z,16Z,19Z)/18:4(6Z,9Z,12Z,15Z)); TG(18:0/22:6(4Z,7Z,10Z,13Z,16Z,19Z)/20:4(8Z,11Z,14Z,17Z)); TG(18:0/22:6(4Z,7Z,10Z,13Z,16Z,19Z)/20:5(5Z,8Z,11Z,14Z,17Z)); TG(18:0/22:6(4Z,7Z,10Z,13Z,16Z,19Z)/22:5(7Z,10Z,13Z,16Z,19Z)); TG(18:0/22:6(4Z,7Z,10Z,13Z,16Z,19Z)/22:6(4Z,7Z,10Z,13Z,16Z,19Z)); TG(18:0/22:6(4Z,7Z,10Z,13Z,16Z,19Z)/O-18:0); TG(18:0/O-18:0/18:0); TG(18:0/O-18:0/20:0); TG(18:0/O-18:0/22:0); TG(18:0/O-18:0/24:0); TG(18:0/O-18:0/14:1(9Z)); TG(18:0/O-18:0/16:1(9Z)); TG(18:0/O-18:0/18:1(11Z)); TG(18:0/O-18:0/18:1(9Z)); TG(18:0/O-18:0/20:1(11Z)); TG(18:0/O-18:0/20:3(5Z,8Z,11Z)); TG(18:0/O-18:0/22:1(13Z)); TG(18:0/O-18:0/24:1(15Z)); TG(18:0/O-18:0/18:2(9Z,12Z)); TG(18:0/O-18:0/18:3(6Z,9Z,12Z)); TG(18:0/O-18:0/20:2n6); TG(18:0/O-18:0/20:3n6); TG(18:0/O-18:0/20:4(5Z,8Z,11Z,14Z)); TG(18:0/O-18:0/22:2(13Z,16Z)); TG(18:0/O-18:0/22:4(7Z,10Z,13Z,16Z)); TG(18:0/O-18:0/22:5(4Z,7Z,10Z,13Z,16Z)); TG(18:0/O-18:0/18:3(9Z,12Z,15Z)); TG(18:0/O-18:0/18:4(6Z,9Z,12Z,15Z)); TG(18:0/O-18:0/20:4(8Z,11Z,14Z,17Z)); TG(18:0/O-18:0/20:5(5Z,8Z,11Z,14Z,17Z)); TG(18:0/O-18:0/22:5(7Z,10Z,13Z,16Z,19Z)); TG(18:0/O-18:0/22:6(4Z,7Z,10Z,13Z,16Z,19Z)); TG(20:0/14:0/20:0); TG(20:0/14:0/22:0); TG(20:0/14:0/24:0); TG(20:0/14:0/14:1(9Z)); TG(20:0/14:0/16:1(9Z)); TG(20:0/14:0/18:1(11Z)); TG(20:0/14:0/18:1(9Z)); TG(20:0/14:0/20:1(11Z)); TG(20:0/14:0/20:3(5Z,8Z,11Z)); TG(20:0/14:0/22:1(13Z)); TG(20:0/14:0/24:1(15Z)); TG(20:0/14:0/18:2(9Z,12Z)); TG(20:0/14:0/18:3(6Z,9Z,12Z)); TG(20:0/14:0/20:2n6); TG(20:0/14:0/20:3n6); TG(20:0/14:0/20:4(5Z,8Z,11Z,14Z)); TG(20:0/14:0/22:2(13Z,16Z)); TG(20:0/14:0/22:4(7Z,10Z,13Z,16Z)); TG(20:0/14:0/22:5(4Z,7Z,10Z,13Z,16Z)); TG(20:0/14:0/18:3(9Z,12Z,15Z)); TG(20:0/14:0/18:4(6Z,9Z,12Z,15Z)); TG(20:0/14:0/20:4(8Z,11Z,14Z,17Z)); TG(20:0/14:0/20:5(5Z,8Z,11Z,14Z,17Z)); TG(20:0/14:0/22:5(7Z,10Z,13Z,16Z,19Z)); TG(20:0/14:0/22:6(4Z,7Z,10Z,13Z,16Z,19Z)); TG(20:0/14:0/O-18:0); TG(20:0/15:0/20:0); TG(20:0/15:0/22:0); TG(20:0/15:0/24:0); TG(20:0/15:0/14:1(9Z)); TG(20:0/15:0/16:1(9Z)); TG(20:0/15:0/18:1(11Z)); TG(20:0/15:0/18:1(9Z)); TG(20:0/15:0/20:1(11Z)); TG(20:0/15:0/20:3(5Z,8Z,11Z)); TG(20:0/15:0/22:1(13Z)); TG(20:0/15:0/24:1(15Z)); TG(20:0/15:0/18:2(9Z,12Z)); TG(20:0/15:0/18:3(6Z,9Z,12Z)); TG(20:0/15:0/20:2n6); TG(20:0/15:0/20:3n6); TG(20:0/15:0/20:4(5Z,8Z,11Z,14Z)); TG(20:0/15:0/22:2(13Z,16Z)); TG(20:0/15:0/22:4(7Z,10Z,13Z,16Z)); TG(20:0/15:0/22:5(4Z,7Z,10Z,13Z,16Z)); TG(20:0/15:0/18:3(9Z,12Z,15Z)); TG(20:0/15:0/18:4(6Z,9Z,12Z,15Z)); TG(20:0/15:0/20:4(8Z,11Z,14Z,17Z)); TG(20:0/15:0/20:5(5Z,8Z,11Z,14Z,17Z))